Cardiolipin Biosynthesis CL(18:1(9Z)/18:0/20:3(11Z,14Z,17Z)/22:6(4Z,7Z,10Z,13Z,16Z,19Z)) (SMP0652642)

Organism: Rattus norvegicus
Category: Metabolite Pathway / Metabolic

Summary
Cardiolipin (CL) is an important component of the inner mitochondrial membrane where it constitutes about 20% of the total lipid composition. It is essential for the optimal function of numerous enzymes that are involved in mitochondrial energy metabolism (Wikipedia). Cardiolipin biosynthesis occurs mainly in the mitochondria, but there also exists an alternative synthesis route for CDP-diacylglycerol that takes place in the endoplasmic reticulum. This second route may supplement this pathway. All membrane-localized enzymes are coloured dark green in the image. First, dihydroxyacetone phosphate (or glycerone phosphate) from glycolysis is used by the cytosolic enzyme glycerol-3-phosphate dehydrogenase [NAD(+)] to synthesize sn-glycerol 3-phosphate. Second, the mitochondrial outer membrane enzyme glycerol-3-phosphate acyltransferase esterifies an acyl-group to the sn-1 position of sn-glycerol 3-phosphate to form 1-acyl-sn-glycerol 3-phosphate (lysophosphatidic acid or LPA). Third, the enzyme 1-acyl-sn-glycerol-3-phosphate acyltransferase converts LPA into phosphatidic acid (PA or 1,2-diacyl-sn-glycerol 3-phosphate) by esterifying an acyl-group to the sn-2 position of the glycerol backbone. PA is then transferred to the inner mitochondrial membrane to continue cardiolipin synthesis. Fourth, magnesium-dependent phosphatidate cytidylyltransferase catalyzes the conversion of PA into CDP-diacylglycerol. Fifth, CDP-diacylglycerol--glycerol-3-phosphate 3-phosphatidyltransferase synthesizes phosphatidylglycerophosphate (PGP). Sixth, phosphatidylglycerophosphatase and protein-tyrosine phosphatase dephosphorylates PGP to form phosphatidylglycerol (PG). Last, cardiolipin synthase catalyzes the synthesis of cardiolipin by transferring a phosphatidyl group from a second CDP-diacylglycerol to PG. It requires a divalent metal cation cofactor.

References
PMID 15057822, PMID 22673903, PMID 15489334, PMID 15632090